One subsystem of Rhodopirellula_europaea_6C_1 (AuReMe/HoloInteract), a genome-scale metabolic model of Rhodopirellula europaea 6C: 3 reactions and 3 genes.
The model file names no subsystems; reactions are grouped by the subsystem or pathway that their identifiers have in BiGG, VMH, KEGG or MetaCyc, so a group may be only a fragment of its pathway.

1. L-Arginine carboxy-lyase
   L-arginine + H+ => agmatine + CO2  (cytosol)
   Genes: BSI__Clin_U_DA1__k141_110027_63

2. Agmatine iminohydrolase
   H2O + agmatine <=> ammonium + N-carbamoylputrescine  (cytosol)
   Genes: BSI__Clin_U_DA1__k141_166343_183

3. N-Carbamoylputrescine amidohydrolase
   2 H+ + N-carbamoylputrescine + H2O <=> putrescine + CO2 + ammonium  (cytosol)
   Genes: BSI__Clin_U_DA1__k141_189456_192

Genes: BSI__Clin_U_DA1__k141_189456_192, BSI__Clin_U_DA1__k141_110027_63, BSI__Clin_U_DA1__k141_166343_183

Subsystem: L-arginine degradation IV (arginine decarboxylase/agmatine deiminase pathway)